A KEGG organism pathway
Organism: Paenibacillus sp. YPG26 (Prokaryotes > Bacteria > Bacilli > Paenibacillus)
The steps and any description are KEGG's general ones. This genome's genes are matched to them by orthology.
Only part of this genome's gene assignments is listed here.

Reaction sequence 1 (genes listed for only part of it)
Step 1: alpha-D-Glucose => alpha-D-Glucose 6-phosphate. ATP + alpha-D-Glucose <=> ADP + alpha-D-Glucose 6-phosphate (R01786, EC 2.7.1.2). Catalysed by glucokinase: LDO05_01145.
Step 2: alpha-D-Glucose 6-phosphate <=> D-Fructose 6-phosphate. Reaction R13199.
Step 3: D-Fructose 6-phosphate => D-Fructose 1,6-bisphosphate. ATP + D-Fructose 6-phosphate <=> ADP + D-Fructose 1,6-bisphosphate (R00756, EC 2.7.1.11). Catalysed by 6-phosphofructokinase 1: pfkA (LDO05_13010).
Step 4: D-Fructose 1,6-bisphosphate <=> Glycerone phosphate + D-Glyceraldehyde 3-phosphate (R01068, EC 4.1.2.13). Catalysed by fructose-bisphosphate aldolase, class II: fba (LDO05_00845).
Step 5: Glycerone phosphate <=> D-Glyceraldehyde 3-phosphate. D-Glyceraldehyde 3-phosphate <=> Glycerone phosphate (R01015, EC 5.3.1.1). Catalysed by triosephosphate isomerase (TIM): tpiA (LDO05_01230).
Step 6: D-Glyceraldehyde 3-phosphate <=> 3-Phospho-D-glyceroyl phosphate. D-Glyceraldehyde 3-phosphate + Orthophosphate + NAD+ <=> 3-Phospho-D-glyceroyl phosphate + NADH + H+ (R01061, EC 1.2.1.12). Catalysed by glyceraldehyde 3-phosphate dehydrogenase (phosphorylating): gap (LDO05_01220).
Step 7: 3-Phospho-D-glyceroyl phosphate <=> 3-Phospho-D-glycerate. Reaction R01512.
Step 8: 3-Phospho-D-glycerate <=> 2-Phospho-D-glycerate. 2-Phospho-D-glycerate <=> 3-Phospho-D-glycerate (R01518, EC 5.4.2.12). Catalysed by 2,3-bisphosphoglycerate-independent phosphoglycerate mutase: gpmI (LDO05_01235).
Step 9: 2-Phospho-D-glycerate <=> Phosphoenolpyruvate. 2-Phospho-D-glycerate <=> Phosphoenolpyruvate + H2O (R00658, EC 4.2.1.11). Catalysed by enolase 1/2/3: eno (LDO05_01240).
Step 10: Phosphoenolpyruvate => Pyruvate. ATP + Pyruvate <=> ADP + Phosphoenolpyruvate (R00200, EC 2.7.1.40). Catalysed by pyruvate kinase: pyk (LDO05_13770).

Reaction sequence 2 (genes listed for only part of it)
Step 1: 2-Oxoglutarate + Enzyme N6-(lipoyl)lysine => [Dihydrolipoyllysine-residue succinyltransferase] S-succinyldihydrolipoyllysine. Reaction R00621 then R03316 or R01700.
Step 2: [Dihydrolipoyllysine-residue succinyltransferase] S-succinyldihydrolipoyllysine => Succinyl-CoA + Enzyme N6-(dihydrolipoyl)lysine. Reaction R02570.
Step 3: Enzyme N6-(dihydrolipoyl)lysine => Enzyme N6-(lipoyl)lysine. Enzyme N6-(dihydrolipoyl)lysine + NAD+ <=> Enzyme N6-(lipoyl)lysine + NADH + H+ (R07618, EC 1.8.1.4). Catalysed by dihydrolipoyl dehydrogenase: lpdA (LDO05_08090), lpdA (LDO05_09310).
  Alternative to steps 1-2: 2-Oxoglutarate <=> Succinyl-CoA. 2 Reduced ferredoxin + Succinyl-CoA + CO2 + 2 H+ <=> 2 Oxidized ferredoxin + 2-Oxoglutarate + CoA (R01197, EC 1.2.7.11, 1.2.7.3). Catalysed by 2-oxoglutarate/2-oxoacid ferredoxin oxidoreductase subunit alpha: LDO05_11795.
Step 4: Succinyl-CoA <=> Succinate. ATP + Succinate + CoA <=> ADP + Orthophosphate + Succinyl-CoA (R00405, EC 6.2.1.5). Catalysed by succinyl-CoA synthetase alpha subunit: sucD (LDO05_12260); succinyl-CoA synthetase beta subunit: sucC (LDO05_12265).
Step 5: Succinate <=> Fumarate. Quinone + Succinate <=> Hydroquinone + Fumarate (R02164, EC 1.3.5.1). Catalysed by succinate dehydrogenase flavoprotein subunit: sdhA (LDO05_14585); succinate dehydrogenase iron-sulfur subunit: sdhB (LDO05_14580).
Step 6: Fumarate <=> (S)-Malate. (S)-Malate <=> Fumarate + H2O (R01082, EC 4.2.1.2). Catalysed by fumarate hydratase, class II: fumC (LDO05_12620).
Step 7: (S)-Malate <=> Oxaloacetate. (S)-Malate + NAD+ <=> Oxaloacetate + NADH + H+ (R00342, EC 1.1.1.37). Catalysed by malate dehydrogenase: mdh (LDO05_13740).

Reaction sequence 3
Step 1: 3-Phospho-D-glycerate => 3-Phosphonooxypyruvate. 3-Phospho-D-glycerate + NAD+ <=> 3-Phosphonooxypyruvate + NADH + H+ (R01513, EC 1.1.1.95). Catalysed by D-3-phosphoglycerate dehydrogenase / 2-oxoglutarate reductase: serA (LDO05_08305).
Step 2: 3-Phosphonooxypyruvate => O-Phospho-L-serine. O-Phospho-L-serine + 2-Oxoglutarate <=> 3-Phosphonooxypyruvate + L-Glutamate (R04173, EC 2.6.1.52). Catalysed by phosphoserine aminotransferase: serC (LDO05_14155).
Step 3: O-Phospho-L-serine => L-Serine. O-Phospho-L-serine + H2O <=> L-Serine + Orthophosphate (R00582, EC 3.1.3.3). Catalysed by phosphoserine phosphatase: LDO05_09140.

Reaction sequence 4
Step 1: L-Serine => O-Acetyl-L-serine. L-Serine + Acetyl-CoA <=> O-Acetyl-L-serine + CoA (R00586, EC 2.3.1.30). Catalysed by serine O-acetyltransferase: cysE (LDO05_16210).
Step 2: O-Acetyl-L-serine + Hydrogen sulfide => L-Cysteine. O-Acetyl-L-serine + Hydrogen sulfide <=> L-Cysteine + Acetate (R00897, EC 2.5.1.47). Catalysed by cysteine synthase: cysK (LDO05_00320), cysK (LDO05_03165), cysK (LDO05_04270).

Reaction sequence 5 (genes listed for only part of it)
Step 1: Oxaloacetate + Acetyl-CoA <=> Citrate. Reaction R00351.
Step 2: Citrate => Isocitrate. Citrate <=> cis-Aconitate + H2O (R01325, EC 4.2.1.3). Catalysed by aconitate hydratase A / 2-methylisocitrate dehydratase: acnA (LDO05_03175). Then: Isocitrate <=> cis-Aconitate + H2O (R01900, EC 4.2.1.3). Catalysed by aconitate hydratase A / 2-methylisocitrate dehydratase: acnA. Alternatively: Citrate <=> Isocitrate (R01324, EC 4.2.1.3). Catalysed by aconitate hydratase A / 2-methylisocitrate dehydratase: acnA.
Step 3: Isocitrate => 2-Oxoglutarate. Isocitrate + NADP+ <=> Oxalosuccinate + NADPH + H+ (R01899, EC 1.1.1.42). Catalysed by isocitrate dehydrogenase: icd (LDO05_13745). Then: Oxalosuccinate <=> 2-Oxoglutarate + CO2 (R00268, EC 1.1.1.42). Catalysed by isocitrate dehydrogenase: icd. Alternatively: Isocitrate + NADP+ <=> 2-Oxoglutarate + CO2 + NADPH + H+ (R00267, EC 1.1.1.42). Catalysed by isocitrate dehydrogenase: icd.

Reaction sequence 6 (genes listed for only part of it)
Step 1: beta-D-Glucose 6-phosphate => D-Glucono-1,5-lactone 6-phosphate. beta-D-Glucose 6-phosphate + NADP+ <=> D-Glucono-1,5-lactone 6-phosphate + NADPH + H+ (R02736, EC 1.1.1.363, 1.1.1.49). Catalysed by glucose-6-phosphate 1-dehydrogenase: zwf (LDO05_11005), zwf (LDO05_14990). Alternatively: beta-D-Glucose 6-phosphate + NAD+ <=> D-Glucono-1,5-lactone 6-phosphate + NADH + H+ (R10907, EC 1.1.1.363). Catalysed by glucose-6-phosphate 1-dehydrogenase: zwf.
Step 2: D-Glucono-1,5-lactone 6-phosphate => 6-Phospho-D-gluconate. Reaction R02035.
Step 3: 6-Phospho-D-gluconate => D-Ribulose 5-phosphate. 6-Phospho-D-gluconate + NADP+ <=> D-Ribulose 5-phosphate + CO2 + NADPH + H+ (R01528, EC 1.1.1.44). Catalysed by 6-phosphogluconate dehydrogenase: gndA (LDO05_07360), gnd (LDO05_11000). Alternatively: 6-Phospho-D-gluconate + NAD+ <=> D-Ribulose 5-phosphate + CO2 + NADH + H+ (R10221, EC 1.1.1.343). Catalysed by 6-phosphogluconate dehydrogenase: gndA, gnd.
Step 4: D-Ribulose 5-phosphate <=> D-Xylulose 5-phosphate (R01529, EC 5.1.3.1). Catalysed by ribulose-phosphate 3-epimerase: rpe (LDO05_07610).
Step 5: From the product of step 3: D-Ribulose 5-phosphate <=> D-Ribose 5-phosphate. D-Ribose 5-phosphate <=> D-Ribulose 5-phosphate (R01056, EC 5.3.1.6). Catalysed by ribose 5-phosphate isomerase A: rpiA (LDO05_12540).
Step 6: D-Ribose 5-phosphate + D-Xylulose 5-phosphate <=> Sedoheptulose 7-phosphate + D-Glyceraldehyde 3-phosphate. Sedoheptulose 7-phosphate + D-Glyceraldehyde 3-phosphate <=> D-Ribose 5-phosphate + D-Xylulose 5-phosphate (R01641, EC 2.2.1.1). Catalysed by transketolase: tkt (LDO05_04745).
Step 7: Sedoheptulose 7-phosphate + D-Glyceraldehyde 3-phosphate <=> D-Erythrose 4-phosphate + D-Fructose 6-phosphate. Reaction R08575.
Step 8: D-Erythrose 4-phosphate + D-Xylulose 5-phosphate <=> D-Fructose 6-phosphate + D-Glyceraldehyde 3-phosphate. D-Fructose 6-phosphate + D-Glyceraldehyde 3-phosphate <=> D-Erythrose 4-phosphate + D-Xylulose 5-phosphate (R01067, EC 2.2.1.1). Catalysed by transketolase: tkt.
Step 9: D-Fructose 6-phosphate <=> alpha-D-Glucose 6-phosphate. Reaction R13199.
Step 10: alpha-D-Glucose 6-phosphate => beta-D-Glucose 6-phosphate. Reaction R02739.

Reaction sequence 7 (genes listed for only part of it)
Step 1: Acetyl-CoA <=> Pyruvate. 2 Reduced ferredoxin + Acetyl-CoA + CO2 + 2 H+ <=> 2 Oxidized ferredoxin + Pyruvate + CoA (R01196, EC 1.2.7.11). Catalysed by 2-oxoglutarate/2-oxoacid ferredoxin oxidoreductase subunit alpha: LDO05_11795.
Step 2: Pyruvate => Phosphoenolpyruvate. Reaction R00199 or R00206.
Step 3: Phosphoenolpyruvate => Oxaloacetate. Orthophosphate + Oxaloacetate <=> H2O + Phosphoenolpyruvate + CO2 (R00345, EC 4.1.1.31). Catalysed by phosphoenolpyruvate carboxylase: ppc (LDO05_15800).
Step 4: Oxaloacetate <=> (S)-Malate. Reaction R00342 (mdh), as in step 7 of reaction sequence 2.
Step 5: (S)-Malate <=> Fumarate. Reaction R01082 (fumC), as in step 6 of reaction sequence 2.
Step 6: Fumarate <=> Succinate. Reaction R02164 (sdhA, sdhB), as in step 5 of reaction sequence 2.
Step 7: Succinate <=> Succinyl-CoA. Reaction R00405 (sucD, sucC), as in step 4 of reaction sequence 2.
Step 8: Succinyl-CoA <=> 2-Oxoglutarate. Reaction R01197 (LDO05_11795), as in the alternative to steps 1-2 of reaction sequence 2.
Step 9: 2-Oxoglutarate <=> Isocitrate. Reaction R00267 (icd), as in step 3 of reaction sequence 5.
Step 10: Isocitrate => cis-Aconitate. Reaction R01900 (acnA), as in step 2 of reaction sequence 5.
Step 11: cis-Aconitate => Citrate. Reaction R01325 (acnA), as in step 2 of reaction sequence 5.
Step 12: Citrate => (3S)-Citryl-CoA. Reaction R01322.
Step 13: (3S)-Citryl-CoA => Oxaloacetate + Acetyl-CoA. Reaction R00354.

Further reactions
  Acetyl-CoA => Malonyl-CoA. ATP + Acetyl-CoA + HCO3- <=> ADP + Orthophosphate + Malonyl-CoA (R00742, EC 6.4.1.2). Catalysed by acetyl-CoA carboxylase, biotin carboxylase subunit: accC (LDO05_07980); acetyl-CoA carboxylase carboxyl transferase subunit beta: accD (LDO05_13780); acetyl-CoA carboxylase biotin carboxyl carrier protein: accB (LDO05_07975).
  D-Erythrose 4-phosphate + Glycerone phosphate => Sedoheptulose 1,7-bisphosphate. Sedoheptulose 1,7-bisphosphate <=> Glycerone phosphate + D-Erythrose 4-phosphate (R01829, EC 4.1.2.13). Catalysed by fructose-bisphosphate aldolase, class II: fba.
  Glycine => Ammonia. Glycine + Tetrahydrofolate + NAD+ <=> 5,10-Methylenetetrahydrofolate + Ammonia + CO2 + NADH + H+ (R01221, EC 1.4.1.27). Catalysed by dihydrolipoyl dehydrogenase: lpdA.
  Acetate => Acetyl-CoA. ATP + Acetate + CoA <=> AMP + Diphosphate + Acetyl-CoA (R00235, EC 6.2.1.1). Catalysed by acetyl-CoA synthetase: acsA (LDO05_07415).
  10-Formyltetrahydrofolate => 5,10-Methenyltetrahydrofolate. 5,10-Methenyltetrahydrofolate + H2O <=> 10-Formyltetrahydrofolate + H+ (R01655, EC 3.5.4.9). Catalysed by methylenetetrahydrofolate dehydrogenase (NADP+) / methenyltetrahydrofolate cyclohydrolase: folD (LDO05_08005).
  5,10-Methenyltetrahydrofolate => 5,10-Methylenetetrahydrofolate. 5,10-Methylenetetrahydrofolate + NADP+ <=> 5,10-Methenyltetrahydrofolate + NADPH (R01220, EC 1.5.1.5). Catalysed by methylenetetrahydrofolate dehydrogenase (NADP+) / methenyltetrahydrofolate cyclohydrolase: folD.
  Dihydrolipoylprotein => Lipoylprotein. Dihydrolipoylprotein + NAD+ <=> Lipoylprotein + NADH + H+ (R03815, EC 1.8.1.4). Catalysed by dihydrolipoyl dehydrogenase: lpdA.
  (Z)-But-2-ene-1,2,3-tricarboxylate <=> (2S,3R)-3-Hydroxybutane-1,2,3-tricarboxylate. (2S,3R)-3-Hydroxybutane-1,2,3-tricarboxylate <=> (Z)-But-2-ene-1,2,3-tricarboxylate + H2O (R04425, EC 4.2.1.99). Catalysed by aconitate hydratase A / 2-methylisocitrate dehydratase: acnA.
  Pyruvate => Acetyl-CoA. Pyruvate + CoA + NAD+ <=> Acetyl-CoA + CO2 + NADH + H+ (R00209, EC 1.2.1.104). Catalysed by pyruvate dehydrogenase E1 component subunit alpha: pdhA (LDO05_09295); dihydrolipoyl dehydrogenase: lpdA; pyruvate dehydrogenase E2 component (dihydrolipoyllysine-residue acetyltransferase): LDO05_09305.
  2-Oxoglutarate => Succinyl-CoA. 2-Oxoglutarate + CoA + NAD+ <=> Succinyl-CoA + CO2 + NADH + H+ (R08549, EC 1.2.1.105). Catalysed by dihydrolipoyl dehydrogenase: lpdA.
  L-Serine => Ammonia + Pyruvate. L-Serine <=> Pyruvate + Ammonia (R00220, EC 4.3.1.19). Catalysed by threonine dehydratase: ilvA (LDO05_03385).
  D-Gluconic acid => 6-Phospho-D-gluconate. ATP + D-Gluconic acid <=> ADP + 6-Phospho-D-gluconate (R01737, EC 2.7.1.12). Catalysed by gluconokinase: gntK (LDO05_12565), gntK (LDO05_18865).
  Formaldehyde => Formate. S-(Hydroxymethyl)glutathione + NAD+ <=> S-Formylglutathione + NADH + H+ (R06983, EC 1.1.1.284). Catalysed by S-(hydroxymethyl)glutathione dehydrogenase / alcohol dehydrogenase: LDO05_09705.

The pathway described above: Carbon metabolism - Paenibacillus sp. YPG26
KEGG pathway payg01200
Class: Pathway map

Carbon metabolism is the most basic aspect of life. This map presents an overall view of central carbon metabolism, where the number of carbons is shown for each compound denoted by a circle, excluding a cofactor (CoA, CoM, THF, or THMPT) that is replaced by an asterisk. The map contains carbon utilization pathways of glycolysis (map00010), pentose phosphate pathway (map00030), and citrate cycle (map00020), and six known carbon fixation pathways (map00710 and map00720) as well as some pathways of methane metabolism (map00680). The six carbon fixation pathways are: (1) reductive pentose phosphate cycle (Calvin cycle) in plants and cyanobacteria that perform oxygenic photosynthesis, (2) reductive citrate cycle in photosynthetic green sulfur bacteria and some chemolithoautotrophs, (3) 3-hydroxypropionate bi-cycle in photosynthetic green nonsulfur bacteria, two variants of 4-hydroxybutyrate pathways in Crenarchaeota called (4) hydroxypropionate-hydroxybutyrate cycle and (5) dicarboxylate-hydroxybutyrate cycle, and (6) reductive acetyl-CoA pathway in methanogenic bacteria.

Modules complete in this genome
  Serine biosynthesis, glycerate-3P => serine (M00020)
  Cysteine biosynthesis, serine => cysteine (M00021)
  Citrate cycle, first carbon oxidation, oxaloacetate => 2-oxoglutarate (M00010)
  Citrate cycle, second carbon oxidation, 2-oxoglutarate => oxaloacetate (M00011)
  Glycolysis, core module involving three-carbon compounds (M00002)
  Glycolysis (Embden-Meyerhof pathway), glucose => pyruvate (M00001)
  CAM (Crassulacean acid metabolism), dark (M00168)
